1,4-dimethylbenzene degradation to 4-methylbenzoate in an organism or community that the file does not name
Subsystem of ecoli (jotech/gapseq), a genome-scale metabolic model of an organism or community that the file does not name. It holds 9 reactions and 14 genes.

1. 4-hydroxybenzaldehyde:NAD+ oxidoreductase (rxn00957_c0), EC 1.2.1.28
   H2O + NAD + p-Hydroxybenzaldehyde <-> 2 H+ + NADH + 4-Hydroxybenzoate  (cytosol)
   Genes: NP_414846.1 or NP_415816.1 or NP_415903.4 or NP_415933.1 or NP_415961.1 or NP_417147.1
   KEGG R01293; MetaNetX MNXR105209

2. Benzaldehyde:NAD+ oxidoreductase (rxn01032_c0), EC 1.2.1.29
   H2O + NAD + Benzaldehyde <-> 2 H+ + NADH + Benzoate  (cytosol)
   Genes: NP_414846.1 or NP_415816.1 or NP_415903.4 or NP_415933.1 or NP_415961.1 or NP_416042.2 or NP_417147.1
   KEGG R01419, R01486; MetaNetX MNXR96365

3. Phenylethylalcohol:NAD+ oxidoreductase (rxn01902_c0), EC 1.1.1.1
   NAD + 2-phenylethanol <-> H+ + NADH + alpha-Tolualdehyde  (cytosol)
   Genes: NP_414890.1 or NP_415141.1 or NP_415757.1 or NP_415995.4 or NP_416948.4 or NP_417279.2 or YP_026233.1
   KEGG R02611; MetaNetX MNXR95722

4. 4-Hydroxyphenylethanol:NAD+ oxidoreductase (rxn02996_c0), EC 1.1.1.1
   NAD + Tyrosol <-> H+ + NADH + 4-Hydroxyphenylacetaldehyde  (cytosol)
   Genes: NP_414890.1 or NP_415141.1 or NP_415757.1 or NP_415995.4 or NP_416948.4 or NP_417279.2 or YP_026233.1
   KEGG R04304; MetaNetX MNXR108795

5. p-Methylbenzaldehyde:NADP+ oxidoreductase (rxn03601_c0), EC 1.2.1.28
   H2O + NADP + p-Tolualdehyde <-> 2 H+ + NADPH + Toluate  (cytosol)
   KEGG R05289; MetaNetX MNXR109459

6. Benzaldehyde dehydrogenase (rxn12782_c0), EC 1.2.1.28
   H2O + NAD + p-Tolualdehyde <-> 2 H+ + NADH + Toluate  (cytosol)
   MetaNetX MNXR95031

7. rxn03934 (rxn03934_c0), EC 1.2.1.28
   H2O + NADP + o-Tolualdehyde <-> 2 H+ + NADPH + o-Toluate  (cytosol)
   KEGG R05663; MetaNetX MNXR109745

8. rxn03935 (rxn03935_c0), EC 1.2.1.28
   H2O + NADP + m-Tolualdehyde <-> 2 H+ + NADPH + m-toluate  (cytosol)
   KEGG R05664; MetaNetX MNXR109746

9. 3-hydroxybenzaldehyde:NAD+ oxidoreductase (rxn07482_c0), EC 1.2.1.28
   H2O + NAD + 3-Hydroxybenzaldehyde <-> 2 H+ + NADH + 3-Hydroxybenzoate  (cytosol)
   Genes: NP_414846.1 or NP_415816.1 or NP_415903.4 or NP_415933.1 or NP_415961.1 or NP_417147.1
   KEGG R07667; MetaNetX MNXR111262